AGORA2 Escherichia coli KTE45: Arginine and proline metabolism
Organism: Escherichia coli KTE45
45 reactions and 72 genes.

reaction | equation | compartment | EC | gene rule | PMID
1-Pyrroline-4-hydroxy-2-carboxylate aminohydrolase (decyclizing) | 1-Pyrroline-4-hydroxy-2-carboxylate + H2O + H+ <-> 2,5-Dioxopentanoate + Ammonium | cytosol | 3.5.4.22 | WGK_RS17955 | -
5-deoxyadenosine nuclosidase | 5-Deoxyadenosine + H2O -> 5-deoxyribose + Adenine | cytosol | - | - | -
Trans-aconitate methyltransferase | trans-Aconitate + S-Adenosyl-L-methionine -> E-3-carboxy-2-pentenedioate 6-methyl ester + S-Adenosyl-L-homocysteine | cytosol | 2.1.1.144 | WP_001286543.1 or WGK_RS12500 | -
S-Adenosyl-L-methionine:[myelin-basic-protein]-arginine N-omega methyltransferase | S-Adenosyl-L-methionine + [Myeline basic protein] L-arginine <-> S-Adenosyl-L-homocysteine + H+ + [Myeline basic protein] N(omega)-methyl-L-arginine | cytosol | - | WP_000096052.1 | -
acetylornithine transaminase | N(2)-acetyl-L-ornithine + 2-Oxoglutarate <-> 2-acetamido-5-oxopentanoate + L-glutamate | cytosol | 2.6.1.11 | 1169362.3.4728_7.peg | -
glutamate 5-kinase | ATP + L-glutamate -> ADP + L-Glutamate 5-phosphate | cytosol | 2.7.2.11 | 1169362.3.859.peg | -
Glutamate-5-semialdehyde dehydrogenase, reversible | L-Glutamate 5-phosphate + H+ + NADPH <-> L-Glutamate 5-semialdehyde + NADP+ + phosphate | cytosol | 1.2.1.41 | 1169362.3.860.peg | -
ornithine transacetylase | N(2)-acetyl-L-ornithine + L-glutamate <-> N-acetyl-L-glutamate(2-) + Ornithine | cytosol | 2.3.1.35 | 1169362.3.4727_17.peg | -
acetylglutamate kinase | N-acetyl-L-glutamate(2-) + ATP -> N-acetyl-L-gamma-glutamyl phosphate(3-) + ADP | cytosol | 2.7.2.8 | (WP_001314334.1 or WGK_RS00070) or (WGK_RS00070 or WP_001314334.1) | -
L-Arginine:glycine amidinotransferase | 4-Aminobutanoate + L-arginine <-> 4-Guanidinobutanoate + Ornithine | cytosol | - | WGK_RS19880 or WGK_RS16190 or WGK_RS07945 or WGK_RS00130 | -
4-Guanidinobutanoate amidinohydrolase | 4-Guanidinobutanoate + H2O <-> 4-Aminobutanoate + Urea | cytosol | - | WGK_RS18240 or WP_001441895.1 | -
Adenosylmethionine Decarboxylase | S-Adenosyl-L-methionine + H+ -> S-Adenosylmethioninamine + CO2 | cytosol | 4.1.1.50 | WGK_RS19320 | -
allophanate hydrolase | Allophanate + H2O + 3 H+ -> 2 CO2 + 2 Ammonium | cytosol | 3.5.1.54 | WGK_RS16705 and WGK_RS16710 | -
amidase | 4-Guanidinobutanamide + H2O -> 4-Guanidinobutanoate + Ammonium | cytosol | 3.5.1.4 | WGK_RS18680 | -
amidase | H2O + 2-Phenylacetamide -> Ammonium + phenylacetate | cytosol | 3.5.1.4 | WGK_RS18680 | -
amidase | Acetamide + H2O -> Acetate + Ammonium | cytosol | 3.5.1.4 | WGK_RS18680 | -
amidase | Acrylamide + H2O -> acrylate + Ammonium | cytosol | 3.5.1.4 | WGK_RS18680 | -
Arginine deiminase | L-arginine + H2O -> L-citrulline + Ammonium | cytosol | 3.5.3.6 | (WP_001314369.1 or WGK_RS20545) or (WGK_RS20545 or WP_001314369.1) | -
arginine decarboxylase | L-arginine + H+ -> agmatinium(2+) + CO2 | cytosol | 4.1.1.19 | WGK_RS21225 or WGK_RS05370 or (WP_001580365.1 or WP_001295380.1) | -
agmatinase | agmatinium(2+) + H2O -> Putrescine + Urea | cytosol | 3.5.3.11 | WGK_RS05380 or WP_000105557.1 | -
Spermidine:putrescine 4-aminobutyltransferase | Putrescine + Spermidine <-> trimethylenediaminium + Homospermidine | cytosol | - | WGK_RS00190 or WP_000197204.1 | -
Putrescine:putrescine 4-aminobutyltransferase (ammonia-forming) | 2 Putrescine <-> Homospermidine + Ammonium | cytosol | - | WGK_RS00190 or WP_000197204.1 | -
Putrescine Transaminase | 2-Oxoglutarate + Putrescine -> 4-Aminobutanal + L-glutamate | cytosol | 2.6.1.29 | WP_001297164.1 or WGK_RS04525 | -
Arginine racemase | L-arginine <-> D-arginine | cytosol | - | WGK_RS00655 or WGK_RS08405 | -
Arginine succinyltransferase | L-arginine + Succinyl-CoA -> CoA + H+ + N2-Succinyl-L-arginine | cytosol | 2.3.1.109 | WP_000989433.1 or WGK_RS11555 | -
Succinylarginine dihydrolase | 2 H2O + 2 H+ + N2-Succinyl-L-arginine -> CO2 + 2 Ammonium + N2-Succinyl-L-ornithine | cytosol | 2.6.1.69 | (WP_000994983.1 or WGK_RS11565) or (WGK_RS20545 or WP_001314369.1) | -
Succinylornithine transaminase | 2-Oxoglutarate + N2-Succinyl-L-ornithine -> L-glutamate + N2-Succinyl-L-glutamate 5-semialdehyde | cytosol | 2.6.1.81 | WGK_RS11550 | -
Succinylglutamic semialdehyde dehydrogenase | H2O + NAD+ + N2-Succinyl-L-glutamate 5-semialdehyde -> 2 H+ + NADH + N2-Succinyl-L-glutamate | cytosol | 1.2.1.71 | WGK_RS11560 | -
Succinylglutamate desuccinylase | H2O + N2-Succinyl-L-glutamate -> L-glutamate + Succinate | cytosol | 3.5.1.96 | (WP_000368502.1 or WGK_RS11570) or (WGK_RS11570 or WP_000368502.1) | -
Carbamate kinase | ATP + CO2 + Ammonium <-> ADP + Carbamoyl phosphate + 2 H+ | cytosol | 2.7.2.2 | WP_000661658.1 or WGK_RS18295 or WGK_RS17430 or WP_000037984.1 or WGK_RS20550 or WP_000428628.1 or WP_000240544.1 or WGK_RS00785 or WP_000855373.1 | -
N-acetylornithine carbamoyltransferase | N(2)-acetyl-L-ornithine + Carbamoyl phosphate -> N-Acetyl-L-citrulline + phosphate | cytosol | 2.1.3.9 | WGK_RS00810 or WP_000087271.1 or WGK_RS05390 or WP_001088086.1 or WP_000098601.1 or WGK_RS07940 | -
Creatinine iminohydrolase | creatinine + H2O + H+ <-> N-Methylhydantoin + Ammonium | cytosol | - | WP_001176294.1 or WGK_RS13315 | -
L-Erythro-4-Hydroxyglutamate:2-Oxoglutarate Aminotransferase | 2-Oxoglutarate + erythro-4-hydroxy-L-glutamate(1-) -> 4-hydroxy-2-oxoglutarate(2-) + L-glutamate | cytosol | 2.6.1.1 | WP_000462681.1 or WGK_RS15455 | -
2-dehydro-3-deoxy-phosphogluconate aldolase | 4-hydroxy-2-oxoglutarate(2-) <-> glyoxylate + Pyruvate | cytosol | 4.1.2.14 | (WGK_RS11085 and WGK_RS11085) or WGK_RS11085 | -
gamma-glutamyl-gamma aminobutyric acid dehydrogenase | gamma-glutamyl-gamma-butyraldehyde + H2O + NADP+ <-> gamma-glutamyl-gamma aminobutyric acid + 2 H+ + NADPH | cytosol | 1.2.1.- | WP_001289157.1 or WP_000799949.1 or WGK_RS02815 | -
Gamma-glutamyl-gamma aminobutyric acid dehydrogenase, NAD | gamma-glutamyl-gamma-butyraldehyde + H2O + NAD+ <-> gamma-glutamyl-gamma aminobutyric acid + 2 H+ + NADH | cytosol | 1.2.1.- | WGK_RS02815 or WP_000799949.1 or WP_001289157.1 | -
methylthioadenosine nucleosidase | 5-Methylthioadenosine + H2O -> 5-Methylthio-D-ribose + Adenine | cytosol | 3.2.2.16 | WGK_RS19120 and WGK_RS19120 | -
L-ProlineNADP+ 5-oxidoreductase | NADP+ + L-proline <-> 1-Pyrroline-5-carboxylate + 2 H+ + NADPH | cytosol | 1.5.1.2 | WP_001295822.1 or WGK_RS18090 | -
L-ProlineNAD+ 5-Oxidoreductase | NAD+ + L-proline -> 1-Pyrroline-5-carboxylate + 2 H+ + NADH | cytosol | 1.5.1.2, 1.5.99.8 | WP_001295822.1 or WGK_RS18090 | -
Proline Dehydrogenase | FAD + L-proline -> 1-Pyrroline-5-carboxylate + FADH2 + H+ | cytosol | 1.5.-.-, 1.5.99.8 | WGK_RS14795 | -
Proline dehydrogenase (trans-4-Hydroxy-L-proline) | trans-4-hydroxy-L-proline + FAD <-> L-1-Pyrroline-3-hydroxy-5-carboxylate + FADH2 + H+ | cytosol | 1.5.99.8 | WGK_RS14795 | -
Glutathionylspermidine amidase | Glutathionylspermidine + H2O -> Reduced glutathione + Spermidine | cytosol | 3.5.1.78 | WGK_RS04985 | -
Glutathionylspermidine synthetase | ATP + Reduced glutathione + Spermidine -> ADP + Glutathionylspermidine + H+ + phosphate | cytosol | 6.3.1.8 | WGK_RS04985 | -
Spermidine acetyltransferase | Acetyl-CoA + Spermidine -> N(1)-acetylspermidinium(2+) + CoA + H+ | cytosol | 2.3.1.57 | WGK_RS12335 or WP_001138584.1 | -
Spermidine acetyltransferase (N8) | Acetyl-CoA + Spermidine -> CoA + H+ + N(8)-acetylspermidinium(2+) | cytosol | 2.3.1.57, 2.6.1.29 | WGK_RS12335 or WP_001138584.1 | -

Genes: WGK_RS17955, WGK_RS18240, WP_001441895.1, WP_001314334.1, WGK_RS00070, WGK_RS00810, WP_000087271.1, WGK_RS05390, WP_001088086.1, WP_000098601.1, WGK_RS07940, WP_001286543.1, WGK_RS12500, 1169362.3.4728_7.peg, WGK_RS19320, WGK_RS05380, WP_000105557.1, WGK_RS16705, WGK_RS16710, WGK_RS18680, WGK_RS19880, WGK_RS16190, WGK_RS07945, WGK_RS00130, WP_001314369.1, WGK_RS20545, WGK_RS21225, WGK_RS05370, WP_001580365.1, WP_001295380.1, WGK_RS00655, WGK_RS08405, WP_000989433.1, WGK_RS11555, WP_000661658.1, WGK_RS18295, WGK_RS17430, WP_000037984.1, WGK_RS20550, WP_000428628.1, WP_000240544.1, WGK_RS00785, WP_000855373.1, WP_001176294.1, WGK_RS13315, WGK_RS11085, WP_000462681.1, WGK_RS15455, 1169362.3.860.peg, WP_001289157.1, WP_000799949.1, WGK_RS02815, 1169362.3.859.peg, WGK_RS04985, WP_000096052.1, WGK_RS19120, 1169362.3.4727_17.peg, WP_001295822.1, WGK_RS18090, WGK_RS14795, WGK_RS00190, WP_000197204.1, WP_001297164.1, WGK_RS04525, WP_000994983.1, WGK_RS11565, WP_000368502.1, WGK_RS11570, WGK_RS11560, WGK_RS11550, WGK_RS12335, WP_001138584.1